MetaCyc:vitamin E biosynthesis (tocotrienols) in Arabidopsis thaliana
Subsystem of Model Exported from COBRA Toolbox (emilpaulitz/PCM), a genome-scale metabolic model of Arabidopsis thaliana. It holds 6 reactions and 3 genes.

1. geranylgeranyl-diphosphate:homogentisate geranylgeranyltransferase, EC 2.5.1.116
   Geranylgeranyl_diphosphate + Homogentisate -> CO2, carbon dioxide + Diphosphate, Pyrophosphate + 6-Geranylgeranyl-2-methylbenzene-1,4-diol  (chloroplast)
   Note: Imported from aragem model, gpr from Uniprot

2. S-adenosyl-L-methionine:6-geranylgeranyl-2-methylbenzene-1,4-diol C3-methyltransferase, EC 2.1.1.295
   S-Adenosylmethionine + 6-Geranylgeranyl-2-methylbenzene-1,4-diol <-> Adenosylhomocysteine + H+, proton + 6-Geranylgeranyl-2,3-dimethylbenzene-1,4-diol  (chloroplast)
   Genes: APG1

3. S-adenosyl-L-methionine:gamma-tocotrienol 5-O-methyltransferase, EC 2.1.1.95
   S-Adenosylmethionine + gamma-Tocotrienol <-> Adenosylhomocysteine + H+, proton + alpha-Tocotrienol  (chloroplast)
   Genes: G-TMT

4. S-adenosyl-L-methionine:delta-tocotrienol 5-O-methyltransferase, EC 2.1.1.95
   S-Adenosylmethionine + delta-Tocotrienol <-> Adenosylhomocysteine + H+, proton + beta-Tocotrienol  (chloroplast)
   Genes: G-TMT

5. gamma-tocotrienol lyase (decyclizing), EC 5.5.1.24
   gamma-Tocotrienol <-> 6-Geranylgeranyl-2,3-dimethylbenzene-1,4-diol  (chloroplast)
   Genes: VTE1

6. delta-tocotrienol lyase (decyclizing), EC 5.5.1.24
   delta-Tocotrienol <-> 6-Geranylgeranyl-2-methylbenzene-1,4-diol  (chloroplast)
   Genes: VTE1